Stanieria-Cyanosphaera (paromita98/RECONSTRUCTION-OF-GENOME-SCALE-METABOLIC-MODEL): L-threonine degradation II
Organism: Stanieria cyanosphaera
3 reactions and 2 genes.

1. Acetyl-CoA:glycine C-acetyltransferase (rxn00273_c0), EC 2.3.1.29
   Acetyl-CoA + Glycine <-> CoA + 2-Amino-acetoacetate  (cytosol)
   Genes: NC_019748_1_1406419_1405295 or NC_019748_1_4781101_4782246

2. Acetyl-CoA:glycine C-acetyltransferase (rxn00274_c0), EC 2.3.1.29
   Acetyl-CoA + Glycine <-> CoA + L-2-Amino-acetoacetate  (cytosol)
   Genes: NC_019748_1_1406419_1405295 or NC_019748_1_4781101_4782246
   KEGG R00371; MetaNetX MNXR100313

3. L-Threonine:NAD+ oxidoreductase (rxn01068_c0), EC 1.1.1.103
   NAD + L-Threonine -> H+ + NADH + L-2-Amino-acetoacetate  (cytosol)
   KEGG R01465; MetaNetX MNXR103402

Genes: NC_019748_1_1406419_1405295, NC_019748_1_4781101_4782246